One subsystem of Model Exported from COBRA Toolbox (hzauzqy/Exogenous-Nutrients), a genome-scale metabolic model of Pseudomonas aeruginosa PAO1: 9 reactions and 14 genes.
The model file names no subsystems; reactions are grouped by the subsystem or pathway that their identifiers have in BiGG, VMH, KEGG or MetaCyc, so a group may be only a fragment of its pathway.

reaction | equation | compartment | EC | gene rule | PMID
Isocitrate:NADP+ oxidoreductase (decarboxylating) | NADP + Isocitrate ⇌ NADPH + H+ + Oxalosuccinate | cytosol | 1.1.1.42 | idh [PA2624] or icd [PA2623] | -
Oxalosuccinate:NADP+ oxidoreductase (decarboxylating) | H+ + Oxalosuccinate ⇌ CO2 + 2-Oxoglutarate | cytosol | 1.1.1.42 | idh [PA2624] or icd [PA2623] | -
(S)-malate:NAD+ oxidoreductase | NAD + L-Malate ⇌ NADH + Oxaloacetate + H+ | cytosol | 1.1.1.37 | PA1252 | -
Citrate oxaloacetate-lyase ((pro-3S)-CH2COO- -> acetyl-CoA) | CoA + H+ + Citrate ⇌ H2O + Acetyl-CoA + Oxaloacetate | cytosol | 2.3.3.1, 2.3.3.3, 4.1.3.7 | prpC [PA0795] or gltA [PA1580] | -
(S)-Malate hydro-lyase | L-Malate ⇌ H2O + Fumarate | cytosol | 4.2.1.2 | fumC2 [PA0854] or fumC1 [PA4470] or PA4333 | -
Succinate:CoA ligase (ADP-forming) | ATP + CoA + Succinate ⇌ ADP + Phosphate + Succinyl-CoA | cytosol | 6.2.1.4, 6.2.1.5 | sucC [PA1588] and sucD [PA1589] | -
isocitrate hydro-lyase | Isocitrate ⇌ H2O + cis-Aconitate | cytosol | 4.2.1.3 | acnB [PA1787] or acnA [PA1562] or PA0794 | -
citrate hydro-lyase | Citrate ⇌ H2O + cis-Aconitate | cytosol | 4.2.1.3, 4.2.1.4 | acnB [PA1787] or acnA [PA1562] or PA0794 | -
Pyruvate:carbon-dioxide ligase (ADP-forming) | ATP + Pyruvate + H2CO3 → ADP + Phosphate + Oxaloacetate + H+ | cytosol | 6.4.1.1 | PA1400 | -

Subsystem: Citrate cycle (TCA cycle)